L-threonine biosynthesis in an organism or community that the file does not name
Subsystem of B_thetaiotaomicron_VPI5482 (cumbof/muODE), a genome-scale metabolic model of an organism or community that the file does not name. It holds 3 reactions and 1 gene.

1. ATP:L-homoserine O-phosphotransferase (rxn01300_c0), EC 2.7.1.39
   ATP + L-Homoserine -> H+ + ADP + O-Phospho-L-homoserine  (cytosol)

2. O-phospho-L-homoserine phosphate-lyase (adding water;L-threonine-forming) (rxn01069_c0), EC 4.2.3.1
   H2O + O-Phospho-L-homoserine <-> Phosphate + L-Threonine  (cytosol)
   Genes: NC_004663_1_2460

3. O-Phospho-4-hydroxy-L-threonine phospho-lyase (adding water) (rxn03446_c0), EC 4.2.3.1
   H2O + 4-(Phosphonooxy)-threonine <-> Phosphate + 4-Hydroxy-L-threonine  (cytosol)
   Genes: NC_004663_1_2460